A KEGG organism pathway
Organism: Caulobacter vibrioides CB15 (Prokaryotes > Bacteria > Alphaproteobacteria > Caulobacter)
Genes are placed on KEGG's reference pathway by orthology. The organism may not use every step.

Reaction sequence 1
1) Nitrate => Nitrite. Nitrite + Acceptor + H2O <=> Nitrate + Reduced acceptor (R00798, EC 1.7.99.-). Catalysed by assimilatory nitrate reductase catalytic subunit: CC_0617.
2) Nitrite => Ammonia. Ammonia + 3 NAD+ + 2 H2O <=> Nitrite + 3 NADH + 3 H+ (R00787, EC 1.7.1.4). Catalysed by nitrite reductase [NAD(P)H] small subunit: CC_0616; nitrite reductase [NAD(P)H] large subunit: CC_0615. Alternatively: Ammonia + 3 NADP+ + 2 H2O <=> Nitrite + 3 NADPH + 3 H+ (R00789, EC 1.7.1.4). Catalysed by nitrite reductase [NAD(P)H] small subunit: CC_0616; nitrite reductase [NAD(P)H] large subunit: CC_0615.

The pathway described above: Nitrogen cycle - Caulobacter vibrioides CB15
KEGG pathway ccr01310
Class: Pathway map

Modules complete in this genome
- Assimilatory nitrate reduction, nitrate => ammonia (M00531)
